ME_matrix_GlcAer_WT (opencobra/cobratoolbox): Reactions with no subsystem (part 231 of 494) (continued)
- 2873 EF-G.GTP + 130 EF-Tu.GTP.ala1-tRNA + 52 EF-Tu.GTP.ala2-tRNA + 130 EF-Tu.GTP.arg1-tRNA + 26 EF-Tu.GTP.argW-tRNA + 78 EF-Tu.GTP.argX-tRNA + 91 EF-Tu.GTP.asn1-tRNA + 78 EF-Tu.GTP.asp1-tRNA + 26 EF-Tu.GTP.cysT-tRNA + 52 EF-Tu.GTP.gln1-tRNA + 39 EF-Tu.GTP.gln2-tRNA + 273 EF-Tu.GTP.glu1-tRNA + 130 EF-Tu.GTP.gly1-tRNA + 39 EF-Tu.GTP.glyT-tRNA + 26 EF-Tu.GTP.glyU-tRNA + 104 EF-Tu.GTP.hisR-tRNA + 156 EF-Tu.GTP.ile1-tRNA + 65 EF-Tu.GTP.ile2-tRNA + 117 EF-Tu.GTP.leu1-tRNA + 26 EF-Tu.GTP.leu2-tRNA + 104 EF-Tu.GTP.leuU-tRNA + 26 EF-Tu.GTP.leuW-tRNA + 91 EF-Tu.GTP.leuZ-tRNA + 143 EF-Tu.GTP.lys1-tRNA + 91 EF-Tu.GTP.met1-tRNA + 143 EF-Tu.GTP.phe1-tRNA + 26 EF-Tu.GTP.pro1-tRNA + 39 EF-Tu.GTP.pro2-tRNA + 13 EF-Tu.GTP.proL-tRNA + 26 EF-Tu.GTP.ser1-tRNA + 39 EF-Tu.GTP.ser2-tRNA + 26 EF-Tu.GTP.ser3-tRNA + 13 EF-Tu.GTP.serT-tRNA + 91 EF-Tu.GTP.serV-tRNA + 39 EF-Tu.GTP.thr1-tRNA + 13 EF-Tu.GTP.thr2-tRNA + 78 EF-Tu.GTP.thr3-tRNA + 13 EF-Tu.GTP.trpT-tRNA + 65 EF-Tu.GTP.tyr1-tRNA + 78 EF-Tu.GTP.val1-tRNA + 26 EF-Tu.GTP.val2-tRNA + 52 EF-Tu.GTP.val3-tRNA + 14365 mg2 + rib_ini_b3638_13 -> rib_70_elo1_b3638_13_cplx. tl_elo_b3638_13_rib1, no gene assigned.
- 2860 H2O + rib_70_elo1_b3638_13_cplx -> 2860 EF-G.GDP + 2860 EF-Tu.GDP + 130 ala1_tRNA + 52 ala2_tRNA + 130 arg1_tRNA + 26 argW_tRNA + 78 argX_tRNA + 91 asn1_tRNA + 78 asp1_tRNA + 26 cysT_tRNA + 13 fmet_tRNA + 52 gln1_tRNA + 39 gln2_tRNA + 273 glu1_tRNA + 130 gly1_tRNA + 39 glyT_tRNA + 26 glyU_tRNA + 5720 H+ + 104 hisR_tRNA + 143 ile1_tRNA + 65 ile2_tRNA + 117 leu1_tRNA + 26 leu2_tRNA + 104 leuU_tRNA + 26 leuW_tRNA + 91 leuZ_tRNA + 143 lys1_tRNA + 91 met1_tRNA + 14365 mg2 + 143 phe1_tRNA + 5720 Phosphate + 26 pro1_tRNA + 39 pro2_tRNA + 13 proL_tRNA + rib_70_elo2_b3638_13_cplx + 26 ser1_tRNA + 39 ser2_tRNA + 26 ser3_tRNA + 13 serT_tRNA + 91 serV_tRNA + 39 thr1_tRNA + 13 thr2_tRNA + 78 thr3_tRNA + 13 trpT_tRNA + 65 tyr1_tRNA + 78 val1_tRNA + 26 val2_tRNA + 52 val3_tRNA. tl_elo_b3638_13_rib2, no gene assigned.
- 221 EF-G.GTP + 10 EF-Tu.GTP.ala1-tRNA + 4 EF-Tu.GTP.ala2-tRNA + 10 EF-Tu.GTP.arg1-tRNA + 2 EF-Tu.GTP.argW-tRNA + 6 EF-Tu.GTP.argX-tRNA + 7 EF-Tu.GTP.asn1-tRNA + 6 EF-Tu.GTP.asp1-tRNA + 2 EF-Tu.GTP.cysT-tRNA + 4 EF-Tu.GTP.gln1-tRNA + 3 EF-Tu.GTP.gln2-tRNA + 21 EF-Tu.GTP.glu1-tRNA + 10 EF-Tu.GTP.gly1-tRNA + 3 EF-Tu.GTP.glyT-tRNA + 2 EF-Tu.GTP.glyU-tRNA + 8 EF-Tu.GTP.hisR-tRNA + 12 EF-Tu.GTP.ile1-tRNA + 5 EF-Tu.GTP.ile2-tRNA + 9 EF-Tu.GTP.leu1-tRNA + 2 EF-Tu.GTP.leu2-tRNA + 8 EF-Tu.GTP.leuU-tRNA + 2 EF-Tu.GTP.leuW-tRNA + 7 EF-Tu.GTP.leuZ-tRNA + 11 EF-Tu.GTP.lys1-tRNA + 7 EF-Tu.GTP.met1-tRNA + 11 EF-Tu.GTP.phe1-tRNA + 2 EF-Tu.GTP.pro1-tRNA + 3 EF-Tu.GTP.pro2-tRNA + EF-Tu.GTP.proL-tRNA + 2 EF-Tu.GTP.ser1-tRNA + 3 EF-Tu.GTP.ser2-tRNA + 2 EF-Tu.GTP.ser3-tRNA + EF-Tu.GTP.serT-tRNA + 7 EF-Tu.GTP.serV-tRNA + 3 EF-Tu.GTP.thr1-tRNA + EF-Tu.GTP.thr2-tRNA + 6 EF-Tu.GTP.thr3-tRNA + EF-Tu.GTP.trpT-tRNA + 5 EF-Tu.GTP.tyr1-tRNA + 6 EF-Tu.GTP.val1-tRNA + 2 EF-Tu.GTP.val2-tRNA + 4 EF-Tu.GTP.val3-tRNA + 1105 mg2 + rib_ini_b3638_1 -> rib_70_elo1_b3638_1_cplx. tl_elo_b3638_1_rib1, no gene assigned.
- 220 H2O + rib_70_elo1_b3638_1_cplx -> 220 EF-G.GDP + 220 EF-Tu.GDP + 10 ala1_tRNA + 4 ala2_tRNA + 10 arg1_tRNA + 2 argW_tRNA + 6 argX_tRNA + 7 asn1_tRNA + 6 asp1_tRNA + 2 cysT_tRNA + fmet_tRNA + 4 gln1_tRNA + 3 gln2_tRNA + 21 glu1_tRNA + 10 gly1_tRNA + 3 glyT_tRNA + 2 glyU_tRNA + 440 H+ + 8 hisR_tRNA + 11 ile1_tRNA + 5 ile2_tRNA + 9 leu1_tRNA + 2 leu2_tRNA + 8 leuU_tRNA + 2 leuW_tRNA + 7 leuZ_tRNA + 11 lys1_tRNA + 7 met1_tRNA + 1105 mg2 + 11 phe1_tRNA + 440 Phosphate + 2 pro1_tRNA + 3 pro2_tRNA + proL_tRNA + rib_70_elo2_b3638_1_cplx + 2 ser1_tRNA + 3 ser2_tRNA + 2 ser3_tRNA + serT_tRNA + 7 serV_tRNA + 3 thr1_tRNA + thr2_tRNA + 6 thr3_tRNA + trpT_tRNA + 5 tyr1_tRNA + 6 val1_tRNA + 2 val2_tRNA + 4 val3_tRNA. tl_elo_b3638_1_rib2, no gene assigned.
- 1326 EF-G.GTP + 60 EF-Tu.GTP.ala1-tRNA + 24 EF-Tu.GTP.ala2-tRNA + 60 EF-Tu.GTP.arg1-tRNA + 12 EF-Tu.GTP.argW-tRNA + 36 EF-Tu.GTP.argX-tRNA + 42 EF-Tu.GTP.asn1-tRNA + 36 EF-Tu.GTP.asp1-tRNA + 12 EF-Tu.GTP.cysT-tRNA + 24 EF-Tu.GTP.gln1-tRNA + 18 EF-Tu.GTP.gln2-tRNA + 126 EF-Tu.GTP.glu1-tRNA + 60 EF-Tu.GTP.gly1-tRNA + 18 EF-Tu.GTP.glyT-tRNA + 12 EF-Tu.GTP.glyU-tRNA + 48 EF-Tu.GTP.hisR-tRNA + 72 EF-Tu.GTP.ile1-tRNA + 30 EF-Tu.GTP.ile2-tRNA + 54 EF-Tu.GTP.leu1-tRNA + 12 EF-Tu.GTP.leu2-tRNA + 48 EF-Tu.GTP.leuU-tRNA + 12 EF-Tu.GTP.leuW-tRNA + 42 EF-Tu.GTP.leuZ-tRNA + 66 EF-Tu.GTP.lys1-tRNA + 42 EF-Tu.GTP.met1-tRNA + 66 EF-Tu.GTP.phe1-tRNA + 12 EF-Tu.GTP.pro1-tRNA + 18 EF-Tu.GTP.pro2-tRNA + 6 EF-Tu.GTP.proL-tRNA + 12 EF-Tu.GTP.ser1-tRNA + 18 EF-Tu.GTP.ser2-tRNA + 12 EF-Tu.GTP.ser3-tRNA + 6 EF-Tu.GTP.serT-tRNA + 42 EF-Tu.GTP.serV-tRNA + 18 EF-Tu.GTP.thr1-tRNA + 6 EF-Tu.GTP.thr2-tRNA + 36 EF-Tu.GTP.thr3-tRNA + 6 EF-Tu.GTP.trpT-tRNA + 30 EF-Tu.GTP.tyr1-tRNA + 36 EF-Tu.GTP.val1-tRNA + 12 EF-Tu.GTP.val2-tRNA + 24 EF-Tu.GTP.val3-tRNA + 6630 mg2 + rib_ini_b3638_6 -> rib_70_elo1_b3638_6_cplx. tl_elo_b3638_6_rib1, no gene assigned.
- 1320 H2O + rib_70_elo1_b3638_6_cplx -> 1320 EF-G.GDP + 1320 EF-Tu.GDP + 60 ala1_tRNA + 24 ala2_tRNA + 60 arg1_tRNA + 12 argW_tRNA + 36 argX_tRNA + 42 asn1_tRNA + 36 asp1_tRNA + 12 cysT_tRNA + 6 fmet_tRNA + 24 gln1_tRNA + 18 gln2_tRNA + 126 glu1_tRNA + 60 gly1_tRNA + 18 glyT_tRNA + 12 glyU_tRNA + 2640 H+ + 48 hisR_tRNA + 66 ile1_tRNA + 30 ile2_tRNA + 54 leu1_tRNA + 12 leu2_tRNA + 48 leuU_tRNA + 12 leuW_tRNA + 42 leuZ_tRNA + 66 lys1_tRNA + 42 met1_tRNA + 6630 mg2 + 66 phe1_tRNA + 2640 Phosphate + 12 pro1_tRNA + 18 pro2_tRNA + 6 proL_tRNA + rib_70_elo2_b3638_6_cplx + 12 ser1_tRNA + 18 ser2_tRNA + 12 ser3_tRNA + 6 serT_tRNA + 42 serV_tRNA + 18 thr1_tRNA + 6 thr2_tRNA + 36 thr3_tRNA + 6 trpT_tRNA + 30 tyr1_tRNA + 36 val1_tRNA + 12 val2_tRNA + 24 val3_tRNA. tl_elo_b3638_6_rib2, no gene assigned.
- 4455 EF-G.GTP + 319 EF-Tu.GTP.ala1-tRNA + 330 EF-Tu.GTP.ala2-tRNA + 242 EF-Tu.GTP.arg1-tRNA + 11 EF-Tu.GTP.argX-tRNA + 198 EF-Tu.GTP.asn1-tRNA + 275 EF-Tu.GTP.asp1-tRNA + 44 EF-Tu.GTP.cysT-tRNA + 121 EF-Tu.GTP.gln1-tRNA + 44 EF-Tu.GTP.gln2-tRNA + 187 EF-Tu.GTP.glu1-tRNA + 220 EF-Tu.GTP.gly1-tRNA + 44 EF-Tu.GTP.glyT-tRNA + 33 EF-Tu.GTP.glyU-tRNA + 77 EF-Tu.GTP.hisR-tRNA + 231 EF-Tu.GTP.ile1-tRNA + 11 EF-Tu.GTP.ile2-tRNA + 132 EF-Tu.GTP.leu1-tRNA + 44 EF-Tu.GTP.leu2-tRNA + 154 EF-Tu.GTP.leuU-tRNA + 22 EF-Tu.GTP.leuW-tRNA + 88 EF-Tu.GTP.leuZ-tRNA + 209 EF-Tu.GTP.lys1-tRNA + 132 EF-Tu.GTP.met1-tRNA + 88 EF-Tu.GTP.phe1-tRNA + 99 EF-Tu.GTP.pro1-tRNA + 55 EF-Tu.GTP.pro2-tRNA + 55 EF-Tu.GTP.proL-tRNA + 55 EF-Tu.GTP.proM-tRNA + 44 EF-Tu.GTP.ser1-tRNA + 33 EF-Tu.GTP.ser2-tRNA + 22 EF-Tu.GTP.ser3-tRNA + 22 EF-Tu.GTP.serT-tRNA + 88 EF-Tu.GTP.serV-tRNA + 88 EF-Tu.GTP.thr1-tRNA + 11 EF-Tu.GTP.thr2-tRNA + 77 EF-Tu.GTP.thr3-tRNA + 33 EF-Tu.GTP.thrU-tRNA + 33 EF-Tu.GTP.trpT-tRNA + 88 EF-Tu.GTP.tyr1-tRNA + 198 EF-Tu.GTP.val1-tRNA + 66 EF-Tu.GTP.val2-tRNA + 132 EF-Tu.GTP.val3-tRNA + 22275 mg2 + rib_ini_b3639_11 -> rib_70_elo1_b3639_11_cplx. tl_elo_b3639_11_rib1, no gene assigned.
- 4444 H2O + rib_70_elo1_b3639_11_cplx -> 4444 EF-G.GDP + 4444 EF-Tu.GDP + 319 ala1_tRNA + 330 ala2_tRNA + 231 arg1_tRNA + 11 argX_tRNA + 198 asn1_tRNA + 275 asp1_tRNA + 44 cysT_tRNA + 11 fmet_tRNA + 121 gln1_tRNA + 44 gln2_tRNA + 187 glu1_tRNA + 220 gly1_tRNA + 44 glyT_tRNA + 33 glyU_tRNA + 8888 H+ + 77 hisR_tRNA + 231 ile1_tRNA + 11 ile2_tRNA + 132 leu1_tRNA + 44 leu2_tRNA + 154 leuU_tRNA + 22 leuW_tRNA + 88 leuZ_tRNA + 209 lys1_tRNA + 132 met1_tRNA + 22275 mg2 + 88 phe1_tRNA + 8888 Phosphate + 99 pro1_tRNA + 55 pro2_tRNA + 55 proL_tRNA + 55 proM_tRNA + rib_70_elo2_b3639_11_cplx + 44 ser1_tRNA + 33 ser2_tRNA + 22 ser3_tRNA + 22 serT_tRNA + 88 serV_tRNA + 88 thr1_tRNA + 11 thr2_tRNA + 77 thr3_tRNA + 33 thrU_tRNA + 33 trpT_tRNA + 88 tyr1_tRNA + 198 val1_tRNA + 66 val2_tRNA + 132 val3_tRNA. tl_elo_b3639_11_rib2, no gene assigned.
- 405 EF-G.GTP + 29 EF-Tu.GTP.ala1-tRNA + 30 EF-Tu.GTP.ala2-tRNA + 22 EF-Tu.GTP.arg1-tRNA + EF-Tu.GTP.argX-tRNA + 18 EF-Tu.GTP.asn1-tRNA + 25 EF-Tu.GTP.asp1-tRNA + 4 EF-Tu.GTP.cysT-tRNA + 11 EF-Tu.GTP.gln1-tRNA + 4 EF-Tu.GTP.gln2-tRNA + 17 EF-Tu.GTP.glu1-tRNA + 20 EF-Tu.GTP.gly1-tRNA + 4 EF-Tu.GTP.glyT-tRNA + 3 EF-Tu.GTP.glyU-tRNA + 7 EF-Tu.GTP.hisR-tRNA + 21 EF-Tu.GTP.ile1-tRNA + EF-Tu.GTP.ile2-tRNA + 12 EF-Tu.GTP.leu1-tRNA + 4 EF-Tu.GTP.leu2-tRNA + 14 EF-Tu.GTP.leuU-tRNA + 2 EF-Tu.GTP.leuW-tRNA + 8 EF-Tu.GTP.leuZ-tRNA + 19 EF-Tu.GTP.lys1-tRNA + 12 EF-Tu.GTP.met1-tRNA + 8 EF-Tu.GTP.phe1-tRNA + 9 EF-Tu.GTP.pro1-tRNA + 5 EF-Tu.GTP.pro2-tRNA + 5 EF-Tu.GTP.proL-tRNA + 5 EF-Tu.GTP.proM-tRNA + 4 EF-Tu.GTP.ser1-tRNA + 3 EF-Tu.GTP.ser2-tRNA + 2 EF-Tu.GTP.ser3-tRNA + 2 EF-Tu.GTP.serT-tRNA + 8 EF-Tu.GTP.serV-tRNA + 8 EF-Tu.GTP.thr1-tRNA + EF-Tu.GTP.thr2-tRNA + 7 EF-Tu.GTP.thr3-tRNA + 3 EF-Tu.GTP.thrU-tRNA + 3 EF-Tu.GTP.trpT-tRNA + 8 EF-Tu.GTP.tyr1-tRNA + 18 EF-Tu.GTP.val1-tRNA + 6 EF-Tu.GTP.val2-tRNA + 12 EF-Tu.GTP.val3-tRNA + 2025 mg2 + rib_ini_b3639_1 -> rib_70_elo1_b3639_1_cplx. tl_elo_b3639_1_rib1, no gene assigned.
- 404 H2O + rib_70_elo1_b3639_1_cplx -> 404 EF-G.GDP + 404 EF-Tu.GDP + 29 ala1_tRNA + 30 ala2_tRNA + 21 arg1_tRNA + argX_tRNA + 18 asn1_tRNA + 25 asp1_tRNA + 4 cysT_tRNA + fmet_tRNA + 11 gln1_tRNA + 4 gln2_tRNA + 17 glu1_tRNA + 20 gly1_tRNA + 4 glyT_tRNA + 3 glyU_tRNA + 808 H+ + 7 hisR_tRNA + 21 ile1_tRNA + ile2_tRNA + 12 leu1_tRNA + 4 leu2_tRNA + 14 leuU_tRNA + 2 leuW_tRNA + 8 leuZ_tRNA + 19 lys1_tRNA + 12 met1_tRNA + 2025 mg2 + 8 phe1_tRNA + 808 Phosphate + 9 pro1_tRNA + 5 pro2_tRNA + 5 proL_tRNA + 5 proM_tRNA + rib_70_elo2_b3639_1_cplx + 4 ser1_tRNA + 3 ser2_tRNA + 2 ser3_tRNA + 2 serT_tRNA + 8 serV_tRNA + 8 thr1_tRNA + thr2_tRNA + 7 thr3_tRNA + 3 thrU_tRNA + 3 trpT_tRNA + 8 tyr1_tRNA + 18 val1_tRNA + 6 val2_tRNA + 12 val3_tRNA. tl_elo_b3639_1_rib2, no gene assigned.
- 9315 EF-G.GTP + 667 EF-Tu.GTP.ala1-tRNA + 690 EF-Tu.GTP.ala2-tRNA + 506 EF-Tu.GTP.arg1-tRNA + 23 EF-Tu.GTP.argX-tRNA + 414 EF-Tu.GTP.asn1-tRNA + 575 EF-Tu.GTP.asp1-tRNA + 92 EF-Tu.GTP.cysT-tRNA + 253 EF-Tu.GTP.gln1-tRNA + 92 EF-Tu.GTP.gln2-tRNA + 391 EF-Tu.GTP.glu1-tRNA + 460 EF-Tu.GTP.gly1-tRNA + 92 EF-Tu.GTP.glyT-tRNA + 69 EF-Tu.GTP.glyU-tRNA + 161 EF-Tu.GTP.hisR-tRNA + 483 EF-Tu.GTP.ile1-tRNA + 23 EF-Tu.GTP.ile2-tRNA + 276 EF-Tu.GTP.leu1-tRNA + 92 EF-Tu.GTP.leu2-tRNA + 322 EF-Tu.GTP.leuU-tRNA + 46 EF-Tu.GTP.leuW-tRNA + 184 EF-Tu.GTP.leuZ-tRNA + 437 EF-Tu.GTP.lys1-tRNA + 276 EF-Tu.GTP.met1-tRNA + 184 EF-Tu.GTP.phe1-tRNA + 207 EF-Tu.GTP.pro1-tRNA + 115 EF-Tu.GTP.pro2-tRNA + 115 EF-Tu.GTP.proL-tRNA + 115 EF-Tu.GTP.proM-tRNA + 92 EF-Tu.GTP.ser1-tRNA + 69 EF-Tu.GTP.ser2-tRNA + 46 EF-Tu.GTP.ser3-tRNA + 46 EF-Tu.GTP.serT-tRNA + 184 EF-Tu.GTP.serV-tRNA + 184 EF-Tu.GTP.thr1-tRNA + 23 EF-Tu.GTP.thr2-tRNA + 161 EF-Tu.GTP.thr3-tRNA + 69 EF-Tu.GTP.thrU-tRNA + 69 EF-Tu.GTP.trpT-tRNA + 184 EF-Tu.GTP.tyr1-tRNA + 414 EF-Tu.GTP.val1-tRNA + 138 EF-Tu.GTP.val2-tRNA + 276 EF-Tu.GTP.val3-tRNA + 46575 mg2 + rib_ini_b3639_23 -> rib_70_elo1_b3639_23_cplx. tl_elo_b3639_23_rib1, no gene assigned.
- 9292 H2O + rib_70_elo1_b3639_23_cplx -> 9292 EF-G.GDP + 9292 EF-Tu.GDP + 667 ala1_tRNA + 690 ala2_tRNA + 483 arg1_tRNA + 23 argX_tRNA + 414 asn1_tRNA + 575 asp1_tRNA + 92 cysT_tRNA + 23 fmet_tRNA + 253 gln1_tRNA + 92 gln2_tRNA + 391 glu1_tRNA + 460 gly1_tRNA + 92 glyT_tRNA + 69 glyU_tRNA + 18584 H+ + 161 hisR_tRNA + 483 ile1_tRNA + 23 ile2_tRNA + 276 leu1_tRNA + 92 leu2_tRNA + 322 leuU_tRNA + 46 leuW_tRNA + 184 leuZ_tRNA + 437 lys1_tRNA + 276 met1_tRNA + 46575 mg2 + 184 phe1_tRNA + 18584 Phosphate + 207 pro1_tRNA + 115 pro2_tRNA + 115 proL_tRNA + 115 proM_tRNA + rib_70_elo2_b3639_23_cplx + 92 ser1_tRNA + 69 ser2_tRNA + 46 ser3_tRNA + 46 serT_tRNA + 184 serV_tRNA + 184 thr1_tRNA + 23 thr2_tRNA + 161 thr3_tRNA + 69 thrU_tRNA + 69 trpT_tRNA + 184 tyr1_tRNA + 414 val1_tRNA + 138 val2_tRNA + 276 val3_tRNA. tl_elo_b3639_23_rib2, no gene assigned.
- 150 EF-G.GTP + 5 EF-Tu.GTP.ala1-tRNA + 7 EF-Tu.GTP.ala2-tRNA + 7 EF-Tu.GTP.arg1-tRNA + 4 EF-Tu.GTP.asn1-tRNA + 12 EF-Tu.GTP.asp1-tRNA + EF-Tu.GTP.cysT-tRNA + 6 EF-Tu.GTP.gln1-tRNA + EF-Tu.GTP.gln2-tRNA + 6 EF-Tu.GTP.glu1-tRNA + 12 EF-Tu.GTP.gly1-tRNA + 4 EF-Tu.GTP.glyT-tRNA + 2 EF-Tu.GTP.glyU-tRNA + 4 EF-Tu.GTP.hisR-tRNA + 10 EF-Tu.GTP.ile1-tRNA + 9 EF-Tu.GTP.leu1-tRNA + 3 EF-Tu.GTP.leu2-tRNA + 4 EF-Tu.GTP.leuU-tRNA + 5 EF-Tu.GTP.lys1-tRNA + 4 EF-Tu.GTP.met1-tRNA + 6 EF-Tu.GTP.phe1-tRNA + 7 EF-Tu.GTP.pro1-tRNA + 2 EF-Tu.GTP.pro2-tRNA + 2 EF-Tu.GTP.ser1-tRNA + 4 EF-Tu.GTP.ser2-tRNA + EF-Tu.GTP.serT-tRNA + EF-Tu.GTP.serV-tRNA + 4 EF-Tu.GTP.thr1-tRNA + 2 EF-Tu.GTP.thr2-tRNA + EF-Tu.GTP.thr3-tRNA + EF-Tu.GTP.trpT-tRNA + 2 EF-Tu.GTP.tyr1-tRNA + 7 EF-Tu.GTP.val1-tRNA + 4 EF-Tu.GTP.val3-tRNA + 750 mg2 + rib_ini_b3640_1 -> rib_70_elo1_b3640_1_cplx. tl_elo_b3640_1_rib1, no gene assigned.
- 149 H2O + rib_70_elo1_b3640_1_cplx -> 149 EF-G.GDP + 149 EF-Tu.GDP + 5 ala1_tRNA + 7 ala2_tRNA + 7 arg1_tRNA + 4 asn1_tRNA + 12 asp1_tRNA + cysT_tRNA + fmet_tRNA + 5 gln1_tRNA + gln2_tRNA + 6 glu1_tRNA + 12 gly1_tRNA + 4 glyT_tRNA + 2 glyU_tRNA + 298 H+ + 4 hisR_tRNA + 10 ile1_tRNA + 9 leu1_tRNA + 3 leu2_tRNA + 4 leuU_tRNA + 5 lys1_tRNA + 4 met1_tRNA + 750 mg2 + 6 phe1_tRNA + 298 Phosphate + 7 pro1_tRNA + 2 pro2_tRNA + rib_70_elo2_b3640_1_cplx + 2 ser1_tRNA + 4 ser2_tRNA + serT_tRNA + serV_tRNA + 4 thr1_tRNA + 2 thr2_tRNA + thr3_tRNA + trpT_tRNA + 2 tyr1_tRNA + 7 val1_tRNA + 4 val3_tRNA. tl_elo_b3640_1_rib2, no gene assigned.
- 600 EF-G.GTP + 20 EF-Tu.GTP.ala1-tRNA + 28 EF-Tu.GTP.ala2-tRNA + 28 EF-Tu.GTP.arg1-tRNA + 16 EF-Tu.GTP.asn1-tRNA + 48 EF-Tu.GTP.asp1-tRNA + 4 EF-Tu.GTP.cysT-tRNA + 24 EF-Tu.GTP.gln1-tRNA + 4 EF-Tu.GTP.gln2-tRNA + 24 EF-Tu.GTP.glu1-tRNA + 48 EF-Tu.GTP.gly1-tRNA + 16 EF-Tu.GTP.glyT-tRNA + 8 EF-Tu.GTP.glyU-tRNA + 16 EF-Tu.GTP.hisR-tRNA + 40 EF-Tu.GTP.ile1-tRNA + 36 EF-Tu.GTP.leu1-tRNA + 12 EF-Tu.GTP.leu2-tRNA + 16 EF-Tu.GTP.leuU-tRNA + 20 EF-Tu.GTP.lys1-tRNA + 16 EF-Tu.GTP.met1-tRNA + 24 EF-Tu.GTP.phe1-tRNA + 28 EF-Tu.GTP.pro1-tRNA + 8 EF-Tu.GTP.pro2-tRNA + 8 EF-Tu.GTP.ser1-tRNA + 16 EF-Tu.GTP.ser2-tRNA + 4 EF-Tu.GTP.serT-tRNA + 4 EF-Tu.GTP.serV-tRNA + 16 EF-Tu.GTP.thr1-tRNA + 8 EF-Tu.GTP.thr2-tRNA + 4 EF-Tu.GTP.thr3-tRNA + 4 EF-Tu.GTP.trpT-tRNA + 8 EF-Tu.GTP.tyr1-tRNA + 28 EF-Tu.GTP.val1-tRNA + 16 EF-Tu.GTP.val3-tRNA + 3000 mg2 + rib_ini_b3640_4 -> rib_70_elo1_b3640_4_cplx. tl_elo_b3640_4_rib1, no gene assigned.
- 596 H2O + rib_70_elo1_b3640_4_cplx -> 596 EF-G.GDP + 596 EF-Tu.GDP + 20 ala1_tRNA + 28 ala2_tRNA + 28 arg1_tRNA + 16 asn1_tRNA + 48 asp1_tRNA + 4 cysT_tRNA + 4 fmet_tRNA + 20 gln1_tRNA + 4 gln2_tRNA + 24 glu1_tRNA + 48 gly1_tRNA + 16 glyT_tRNA + 8 glyU_tRNA + 1192 H+ + 16 hisR_tRNA + 40 ile1_tRNA + 36 leu1_tRNA + 12 leu2_tRNA + 16 leuU_tRNA + 20 lys1_tRNA + 16 met1_tRNA + 3000 mg2 + 24 phe1_tRNA + 1192 Phosphate + 28 pro1_tRNA + 8 pro2_tRNA + rib_70_elo2_b3640_4_cplx + 8 ser1_tRNA + 16 ser2_tRNA + 4 serT_tRNA + 4 serV_tRNA + 16 thr1_tRNA + 8 thr2_tRNA + 4 thr3_tRNA + 4 trpT_tRNA + 8 tyr1_tRNA + 28 val1_tRNA + 16 val3_tRNA. tl_elo_b3640_4_rib2, no gene assigned.
- 1200 EF-G.GTP + 40 EF-Tu.GTP.ala1-tRNA + 56 EF-Tu.GTP.ala2-tRNA + 56 EF-Tu.GTP.arg1-tRNA + 32 EF-Tu.GTP.asn1-tRNA + 96 EF-Tu.GTP.asp1-tRNA + 8 EF-Tu.GTP.cysT-tRNA + 48 EF-Tu.GTP.gln1-tRNA + 8 EF-Tu.GTP.gln2-tRNA + 48 EF-Tu.GTP.glu1-tRNA + 96 EF-Tu.GTP.gly1-tRNA + 32 EF-Tu.GTP.glyT-tRNA + 16 EF-Tu.GTP.glyU-tRNA + 32 EF-Tu.GTP.hisR-tRNA + 80 EF-Tu.GTP.ile1-tRNA + 72 EF-Tu.GTP.leu1-tRNA + 24 EF-Tu.GTP.leu2-tRNA + 32 EF-Tu.GTP.leuU-tRNA + 40 EF-Tu.GTP.lys1-tRNA + 32 EF-Tu.GTP.met1-tRNA + 48 EF-Tu.GTP.phe1-tRNA + 56 EF-Tu.GTP.pro1-tRNA + 16 EF-Tu.GTP.pro2-tRNA + 16 EF-Tu.GTP.ser1-tRNA + 32 EF-Tu.GTP.ser2-tRNA + 8 EF-Tu.GTP.serT-tRNA + 8 EF-Tu.GTP.serV-tRNA + 32 EF-Tu.GTP.thr1-tRNA + 16 EF-Tu.GTP.thr2-tRNA + 8 EF-Tu.GTP.thr3-tRNA + 8 EF-Tu.GTP.trpT-tRNA + 16 EF-Tu.GTP.tyr1-tRNA + 56 EF-Tu.GTP.val1-tRNA + 32 EF-Tu.GTP.val3-tRNA + 6000 mg2 + rib_ini_b3640_8 -> rib_70_elo1_b3640_8_cplx. tl_elo_b3640_8_rib1, no gene assigned.
- 1192 H2O + rib_70_elo1_b3640_8_cplx -> 1192 EF-G.GDP + 1192 EF-Tu.GDP + 40 ala1_tRNA + 56 ala2_tRNA + 56 arg1_tRNA + 32 asn1_tRNA + 96 asp1_tRNA + 8 cysT_tRNA + 8 fmet_tRNA + 40 gln1_tRNA + 8 gln2_tRNA + 48 glu1_tRNA + 96 gly1_tRNA + 32 glyT_tRNA + 16 glyU_tRNA + 2384 H+ + 32 hisR_tRNA + 80 ile1_tRNA + 72 leu1_tRNA + 24 leu2_tRNA + 32 leuU_tRNA + 40 lys1_tRNA + 32 met1_tRNA + 6000 mg2 + 48 phe1_tRNA + 2384 Phosphate + 56 pro1_tRNA + 16 pro2_tRNA + rib_70_elo2_b3640_8_cplx + 16 ser1_tRNA + 32 ser2_tRNA + 8 serT_tRNA + 8 serV_tRNA + 32 thr1_tRNA + 16 thr2_tRNA + 8 thr3_tRNA + 8 trpT_tRNA + 16 tyr1_tRNA + 56 val1_tRNA + 32 val3_tRNA. tl_elo_b3640_8_rib2, no gene assigned.
- 2167 EF-G.GTP + 132 EF-Tu.GTP.ala1-tRNA + 44 EF-Tu.GTP.ala2-tRNA + 220 EF-Tu.GTP.arg1-tRNA + 11 EF-Tu.GTP.argU-tRNA + 11 EF-Tu.GTP.argW-tRNA + 44 EF-Tu.GTP.asn1-tRNA + 110 EF-Tu.GTP.asp1-tRNA + 11 EF-Tu.GTP.cysT-tRNA + 88 EF-Tu.GTP.gln1-tRNA + 33 EF-Tu.GTP.gln2-tRNA + 198 EF-Tu.GTP.glu1-tRNA + 88 EF-Tu.GTP.gly1-tRNA + 11 EF-Tu.GTP.glyT-tRNA + 11 EF-Tu.GTP.glyU-tRNA + 22 EF-Tu.GTP.hisR-tRNA + 132 EF-Tu.GTP.ile1-tRNA + 11 EF-Tu.GTP.ile2-tRNA + 220 EF-Tu.GTP.leu1-tRNA + 33 EF-Tu.GTP.leu2-tRNA + 44 EF-Tu.GTP.leuU-tRNA + 22 EF-Tu.GTP.leuW-tRNA + 88 EF-Tu.GTP.lys1-tRNA + 55 EF-Tu.GTP.met1-tRNA + 110 EF-Tu.GTP.phe1-tRNA + 22 EF-Tu.GTP.pro1-tRNA + 11 EF-Tu.GTP.pro2-tRNA + 11 EF-Tu.GTP.proL-tRNA + 22 EF-Tu.GTP.ser1-tRNA + 22 EF-Tu.GTP.ser2-tRNA + 11 EF-Tu.GTP.serT-tRNA + 77 EF-Tu.GTP.serV-tRNA + 66 EF-Tu.GTP.thr1-tRNA + 33 EF-Tu.GTP.thr2-tRNA + 33 EF-Tu.GTP.thr3-tRNA + 11 EF-Tu.GTP.thrU-tRNA + 11 EF-Tu.GTP.trpT-tRNA + 33 EF-Tu.GTP.tyr1-tRNA + 22 EF-Tu.GTP.val1-tRNA + 22 EF-Tu.GTP.val2-tRNA + 11 EF-Tu.GTP.val3-tRNA + 10835 mg2 + rib_ini_b3641_11 -> rib_70_elo1_b3641_11_cplx. tl_elo_b3641_11_rib1, no gene assigned.
- 2156 H2O + rib_70_elo1_b3641_11_cplx -> 2156 EF-G.GDP + 2156 EF-Tu.GDP + 132 ala1_tRNA + 44 ala2_tRNA + 220 arg1_tRNA + 11 argU_tRNA + 11 argW_tRNA + 44 asn1_tRNA + 110 asp1_tRNA + 11 cysT_tRNA + 11 fmet_tRNA + 77 gln1_tRNA + 33 gln2_tRNA + 198 glu1_tRNA + 88 gly1_tRNA + 11 glyT_tRNA + 11 glyU_tRNA + 4312 H+ + 22 hisR_tRNA + 132 ile1_tRNA + 11 ile2_tRNA + 220 leu1_tRNA + 33 leu2_tRNA + 44 leuU_tRNA + 22 leuW_tRNA + 88 lys1_tRNA + 55 met1_tRNA + 10835 mg2 + 110 phe1_tRNA + 4312 Phosphate + 22 pro1_tRNA + 11 pro2_tRNA + 11 proL_tRNA + rib_70_elo2_b3641_11_cplx + 22 ser1_tRNA + 22 ser2_tRNA + 11 serT_tRNA + 77 serV_tRNA + 66 thr1_tRNA + 33 thr2_tRNA + 33 thr3_tRNA + 11 thrU_tRNA + 11 trpT_tRNA + 33 tyr1_tRNA + 22 val1_tRNA + 22 val2_tRNA + 11 val3_tRNA. tl_elo_b3641_11_rib2, no gene assigned.
- 197 EF-G.GTP + 12 EF-Tu.GTP.ala1-tRNA + 4 EF-Tu.GTP.ala2-tRNA + 20 EF-Tu.GTP.arg1-tRNA + EF-Tu.GTP.argU-tRNA + EF-Tu.GTP.argW-tRNA + 4 EF-Tu.GTP.asn1-tRNA + 10 EF-Tu.GTP.asp1-tRNA + EF-Tu.GTP.cysT-tRNA + 8 EF-Tu.GTP.gln1-tRNA + 3 EF-Tu.GTP.gln2-tRNA + 18 EF-Tu.GTP.glu1-tRNA + 8 EF-Tu.GTP.gly1-tRNA + EF-Tu.GTP.glyT-tRNA + EF-Tu.GTP.glyU-tRNA + 2 EF-Tu.GTP.hisR-tRNA + 12 EF-Tu.GTP.ile1-tRNA + EF-Tu.GTP.ile2-tRNA + 20 EF-Tu.GTP.leu1-tRNA + 3 EF-Tu.GTP.leu2-tRNA + 4 EF-Tu.GTP.leuU-tRNA + 2 EF-Tu.GTP.leuW-tRNA + 8 EF-Tu.GTP.lys1-tRNA + 5 EF-Tu.GTP.met1-tRNA + 10 EF-Tu.GTP.phe1-tRNA + 2 EF-Tu.GTP.pro1-tRNA + EF-Tu.GTP.pro2-tRNA + EF-Tu.GTP.proL-tRNA + 2 EF-Tu.GTP.ser1-tRNA + 2 EF-Tu.GTP.ser2-tRNA + EF-Tu.GTP.serT-tRNA + 7 EF-Tu.GTP.serV-tRNA + 6 EF-Tu.GTP.thr1-tRNA + 3 EF-Tu.GTP.thr2-tRNA + 3 EF-Tu.GTP.thr3-tRNA + EF-Tu.GTP.thrU-tRNA + EF-Tu.GTP.trpT-tRNA + 3 EF-Tu.GTP.tyr1-tRNA + 2 EF-Tu.GTP.val1-tRNA + 2 EF-Tu.GTP.val2-tRNA + EF-Tu.GTP.val3-tRNA + 985 mg2 + rib_ini_b3641_1 -> rib_70_elo1_b3641_1_cplx. tl_elo_b3641_1_rib1, no gene assigned.